PWY-8187 in an organism or community that the file does not name
Subsystem of CFT073 (PaulineGHG/aucomana), a genome-scale metabolic model of an organism or community that the file does not name. It holds 5 reactions and 6 genes.

reaction | equation | compartment | EC | gene rule | PMID
ARGININE-DEIMINASE-RXN: Putative arginine deiminase | H2O + L-arginine <-> ammonium + L-citrulline | cytosol | - | c5350 | -
ORNCARBAMTRANSFER-RXN: Ornithine carbamoyltransferase | L-ornithine + carbamoyl phosphate <-> H+ + L-citrulline + phosphate | cytosol | - | (c5348 and c5353) or (c3448) or (c5353) or (c5348) | -
ORNITHINE-GLU-AMINOTRANSFERASE-RXN: Ornithine--oxo-glutarate aminotransferase | L-ornithine + 2-oxoglutarate <-> L-glutamate + L-glutamate-5-semialdehyde | cytosol | - | c3828 | -
SPONTPRO-RXN: L-glutamate 5-semialdehyde dehydratase (spontaneous) | H+ + H2O + (S)-1-pyrroline-5-carboxylate <-> L-glutamate-5-semialdehyde | cytosol | - | - | -
PYRROLINECARBREDUCT-RXN: Pyrroline-5-carboxylate reductase | (S)-1-pyrroline-5-carboxylate + 2 H+ + NAD(P)H -> L-proline + NAD(P)+ | cytosol | - | c0493 | -

Genes: c5350, c5348, c5353, c3448, c3828, c0493